A KEGG organism pathway
Organism: Sphingobium sp. EP60837 (Prokaryotes > Bacteria > Alphaproteobacteria > Sphingobium)
Derived from the reference map by orthology, which does not show that the pathway is active here.

## Reaction sequence 1
1) D-Glucose 1-phosphate => dTDP-glucose. dTTP + D-Glucose 1-phosphate <=> Diphosphate + dTDP-glucose (R02328, EC 2.7.7.24). Catalysed by glucose-1-phosphate thymidylyltransferase: rfbA (EP837_02076).
2) dTDP-glucose => dTDP-4-oxo-6-deoxy-D-glucose. dTDP-glucose <=> dTDP-4-oxo-6-deoxy-D-glucose + H2O (R06513, EC 4.2.1.46). Catalysed by dTDP-glucose 4,6-dehydratase: rfbB (EP837_02074).
3) dTDP-4-oxo-6-deoxy-D-glucose <=> dTDP-4-dehydro-beta-L-rhamnose (R06514, EC 5.1.3.13). Catalysed by dTDP-4-dehydrorhamnose 3,5-epimerase: rfbC (EP837_02073).
4) dTDP-4-dehydro-beta-L-rhamnose => dTDP-L-rhamnose. dTDP-L-rhamnose + NADP+ <=> dTDP-4-dehydro-beta-L-rhamnose + NADPH + H+ (R02777, EC 1.1.1.133). Catalysed by dTDP-4-dehydrorhamnose reductase: rfbD (EP837_02075).

The pathway described above: Polyketide sugar unit biosynthesis - Sphingobium sp. EP60837
KEGG pathway sphb00523
Class: Metabolism > Metabolism of terpenoids and polyketides

## Modules complete in this genome
* dTDP-L-Rha biosynthesis, Glc-1P => dTDP-L-Rha (M00793)
